Fatty acid metabolism - Rhizobium indicum
KEGG pathway rii01212
Organism: Rhizobium indicum (Prokaryotes > Bacteria > Alphaproteobacteria > Rhizobium)
Genes are placed on KEGG's reference pathway by orthology. The organism may not use every step.
Class: Pathway map

## Fatty acid biosynthesis, elongation (module M00083, complete in this genome)
Step 1: Acetyl-[acyl-carrier protein] + Malonyl-[acyl-carrier protein] => Acetoacetyl-[acp]. Acetyl-[acyl-carrier protein] + Malonyl-[acyl-carrier protein] <=> Acetoacetyl-[acp] + CO2 + Acyl-carrier protein (R04355, EC 2.3.1.179, 2.3.1.41). Catalysed by 3-oxoacyl-[acyl-carrier-protein] synthase I: fabB (FFM53_012710); 3-oxoacyl-[acyl-carrier-protein] synthase II: fabF (FFM53_001545), fabF (FFM53_005205), FFM53_023930, FFM53_023935.
Step 2: Acetoacetyl-[acp] => (3R)-3-Hydroxybutanoyl-[acyl-carrier protein]. (3R)-3-Hydroxybutanoyl-[acyl-carrier protein] + NADP+ <=> Acetoacetyl-[acp] + NADPH + H+ (R04533, EC 1.1.1.100). Catalysed by 3-oxoacyl-[acyl-carrier protein] reductase: fabG (FFM53_005215), FFM53_005755, FFM53_007385, FFM53_010820, FFM53_015025, FFM53_017070, FFM53_017745, FFM53_018115, FFM53_025870, FFM53_027475, FFM53_028255, FFM53_028260, FFM53_029685, FFM53_031765, FFM53_034090.
Step 3: (3R)-3-Hydroxybutanoyl-[acyl-carrier protein] => But-2-enoyl-[acyl-carrier protein]. (3R)-3-Hydroxybutanoyl-[acyl-carrier protein] <=> But-2-enoyl-[acyl-carrier protein] + H2O (R04428, EC 4.2.1.59). Catalysed by 3-hydroxyacyl-[acyl-carrier protein] dehydratase / trans-2-decenoyl-[acyl-carrier protein] isomerase: fabA (FFM53_012715); 3-hydroxyacyl-[acyl-carrier-protein] dehydratase: fabZ (FFM53_002360), FFM53_006145, FFM53_023925.
Step 4: But-2-enoyl-[acyl-carrier protein] => Butyryl-[acp]. Butyryl-[acp] + NAD+ <=> But-2-enoyl-[acyl-carrier protein] + NADH + H+ (R04429, EC 1.3.1.9). Catalysed by enoyl-[acyl-carrier protein] reductase I: fabI (FFM53_008165), fabI (FFM53_012705). Alternatively: Butyryl-[acp] + NADP+ <=> But-2-enoyl-[acyl-carrier protein] + NADPH + H+ (R04430, EC 1.3.1.10). Catalysed by enoyl-[acyl-carrier protein] reductase I: fabI.
Step 5: Butyryl-[acp] + Malonyl-[acyl-carrier protein] => 3-Oxohexanoyl-[acp]. Butyryl-[acp] + Malonyl-[acyl-carrier protein] <=> 3-Oxohexanoyl-[acp] + CO2 + Acyl-carrier protein (R04952, EC 2.3.1.179, 2.3.1.41). Catalysed by 3-oxoacyl-[acyl-carrier-protein] synthase I: fabB; 3-oxoacyl-[acyl-carrier-protein] synthase II: fabF, FFM53_023930, FFM53_023935.
Step 6: 3-Oxohexanoyl-[acp] => (3R)-3-Hydroxyhexanoyl-[acyl-carrier protein]. (3R)-3-Hydroxyhexanoyl-[acyl-carrier protein] + NADP+ <=> 3-Oxohexanoyl-[acp] + NADPH + H+ (R04953, EC 1.1.1.100). Catalysed by 3-oxoacyl-[acyl-carrier protein] reductase: fabG, FFM53_005755, FFM53_007385, FFM53_010820, FFM53_015025, FFM53_017070, FFM53_017745, FFM53_018115, FFM53_025870, FFM53_027475, FFM53_028255, FFM53_028260, FFM53_029685, FFM53_031765, FFM53_034090.
Step 7: (3R)-3-Hydroxyhexanoyl-[acyl-carrier protein] => trans-Hex-2-enoyl-[acp]. (3R)-3-Hydroxyhexanoyl-[acyl-carrier protein] <=> trans-Hex-2-enoyl-[acp] + H2O (R04954, EC 4.2.1.59). Catalysed by 3-hydroxyacyl-[acyl-carrier protein] dehydratase / trans-2-decenoyl-[acyl-carrier protein] isomerase: fabA; 3-hydroxyacyl-[acyl-carrier-protein] dehydratase: fabZ, FFM53_006145, FFM53_023925.
Step 8: trans-Hex-2-enoyl-[acp] => Hexanoyl-[acp]. Hexanoyl-[acp] + NAD+ <=> trans-Hex-2-enoyl-[acp] + NADH + H+ (R04955, EC 1.3.1.9). Catalysed by enoyl-[acyl-carrier protein] reductase I: fabI. Alternatively: Hexanoyl-[acp] + NADP+ <=> trans-Hex-2-enoyl-[acp] + NADPH + H+ (R04956, EC 1.3.1.10). Catalysed by enoyl-[acyl-carrier protein] reductase I: fabI.
Step 9: Hexanoyl-[acp] + Malonyl-[acyl-carrier protein] => 3-Oxooctanoyl-[acp]. Hexanoyl-[acp] + Malonyl-[acyl-carrier protein] <=> 3-Oxooctanoyl-[acp] + CO2 + Acyl-carrier protein (R04957, EC 2.3.1.179, 2.3.1.41). Catalysed by 3-oxoacyl-[acyl-carrier-protein] synthase I: fabB; 3-oxoacyl-[acyl-carrier-protein] synthase II: fabF, FFM53_023930, FFM53_023935.
Step 10: 3-Oxooctanoyl-[acp] => (3R)-3-Hydroxyoctanoyl-[acyl-carrier protein]. (3R)-3-Hydroxyoctanoyl-[acyl-carrier protein] + NADP+ <=> 3-Oxooctanoyl-[acp] + NADPH + H+ (R04536, EC 1.1.1.100). Catalysed by 3-oxoacyl-[acyl-carrier protein] reductase: fabG, FFM53_005755, FFM53_007385, FFM53_010820, FFM53_015025, FFM53_017070, FFM53_017745, FFM53_018115, FFM53_025870, FFM53_027475, FFM53_028255, FFM53_028260, FFM53_029685, FFM53_031765, FFM53_034090.
Step 11: (3R)-3-Hydroxyoctanoyl-[acyl-carrier protein] => trans-Oct-2-enoyl-[acp]. (3R)-3-Hydroxyoctanoyl-[acyl-carrier protein] <=> trans-Oct-2-enoyl-[acp] + H2O (R04537, EC 4.2.1.59). Catalysed by 3-hydroxyacyl-[acyl-carrier protein] dehydratase / trans-2-decenoyl-[acyl-carrier protein] isomerase: fabA; 3-hydroxyacyl-[acyl-carrier-protein] dehydratase: fabZ, FFM53_006145, FFM53_023925.
Step 12: trans-Oct-2-enoyl-[acp] => Octanoyl-[acp]. Octanoyl-[acp] + NAD+ <=> trans-Oct-2-enoyl-[acp] + NADH + H+ (R04958, EC 1.3.1.9). Catalysed by enoyl-[acyl-carrier protein] reductase I: fabI. Alternatively: Octanoyl-[acp] + NADP+ <=> trans-Oct-2-enoyl-[acp] + NADPH + H+ (R04959, EC 1.3.1.10). Catalysed by enoyl-[acyl-carrier protein] reductase I: fabI.
Step 13: Octanoyl-[acp] + Malonyl-[acyl-carrier protein] => 3-Oxodecanoyl-[acp]. Octanoyl-[acp] + Malonyl-[acyl-carrier protein] <=> 3-Oxodecanoyl-[acp] + CO2 + Acyl-carrier protein (R04960, EC 2.3.1.179, 2.3.1.41). Catalysed by 3-oxoacyl-[acyl-carrier-protein] synthase I: fabB; 3-oxoacyl-[acyl-carrier-protein] synthase II: fabF, FFM53_023930, FFM53_023935.
Step 14: 3-Oxodecanoyl-[acp] => (3R)-3-Hydroxydecanoyl-[acyl-carrier protein]. (3R)-3-Hydroxydecanoyl-[acyl-carrier protein] + NADP+ <=> 3-Oxodecanoyl-[acp] + NADPH (R04534, EC 1.1.1.100). Catalysed by 3-oxoacyl-[acyl-carrier protein] reductase: fabG, FFM53_005755, FFM53_007385, FFM53_010820, FFM53_015025, FFM53_017070, FFM53_017745, FFM53_018115, FFM53_025870, FFM53_027475, FFM53_028255, FFM53_028260, FFM53_029685, FFM53_031765, FFM53_034090.
Step 15: (3R)-3-Hydroxydecanoyl-[acyl-carrier protein] => trans-Dec-2-enoyl-[acp]. (3R)-3-Hydroxydecanoyl-[acyl-carrier protein] <=> trans-Dec-2-enoyl-[acp] + H2O (R04535, EC 4.2.1.59). Catalysed by 3-hydroxyacyl-[acyl-carrier protein] dehydratase / trans-2-decenoyl-[acyl-carrier protein] isomerase: fabA; 3-hydroxyacyl-[acyl-carrier-protein] dehydratase: fabZ, FFM53_006145, FFM53_023925.
Step 16: trans-Dec-2-enoyl-[acp] => Decanoyl-[acp]. Decanoyl-[acp] + NAD+ <=> trans-Dec-2-enoyl-[acp] + NADH + H+ (R04961, EC 1.3.1.9). Catalysed by enoyl-[acyl-carrier protein] reductase I: fabI. Alternatively: Decanoyl-[acp] + NADP+ <=> trans-Dec-2-enoyl-[acp] + NADPH + H+ (R04962, EC 1.3.1.10). Catalysed by enoyl-[acyl-carrier protein] reductase I: fabI.
Step 17: Decanoyl-[acp] + Malonyl-[acyl-carrier protein] => 3-Oxododecanoyl-[acp]. Decanoyl-[acp] + Malonyl-[acyl-carrier protein] <=> 3-Oxododecanoyl-[acp] + CO2 + Acyl-carrier protein (R04963, EC 2.3.1.179, 2.3.1.41). Catalysed by 3-oxoacyl-[acyl-carrier-protein] synthase I: fabB; 3-oxoacyl-[acyl-carrier-protein] synthase II: fabF, FFM53_023930, FFM53_023935.
Step 18: 3-Oxododecanoyl-[acp] => (3R)-3-Hydroxydodecanoyl-[acyl-carrier protein]. (3R)-3-Hydroxydodecanoyl-[acyl-carrier protein] + NADP+ <=> 3-Oxododecanoyl-[acp] + NADPH + H+ (R04964, EC 1.1.1.100). Catalysed by 3-oxoacyl-[acyl-carrier protein] reductase: fabG, FFM53_005755, FFM53_007385, FFM53_010820, FFM53_015025, FFM53_017070, FFM53_017745, FFM53_018115, FFM53_025870, FFM53_027475, FFM53_028255, FFM53_028260, FFM53_029685, FFM53_031765, FFM53_034090.
Step 19: (3R)-3-Hydroxydodecanoyl-[acyl-carrier protein] => trans-Dodec-2-enoyl-[acp]. (3R)-3-Hydroxydodecanoyl-[acyl-carrier protein] <=> trans-Dodec-2-enoyl-[acp] + H2O (R04965, EC 4.2.1.59). Catalysed by 3-hydroxyacyl-[acyl-carrier protein] dehydratase / trans-2-decenoyl-[acyl-carrier protein] isomerase: fabA; 3-hydroxyacyl-[acyl-carrier-protein] dehydratase: fabZ, FFM53_006145, FFM53_023925.
Step 20: trans-Dodec-2-enoyl-[acp] => Dodecanoyl-[acyl-carrier protein]. Dodecanoyl-[acyl-carrier protein] + NAD+ <=> trans-Dodec-2-enoyl-[acp] + NADH + H+ (R04724, EC 1.3.1.9). Catalysed by enoyl-[acyl-carrier protein] reductase I: fabI. Alternatively: Dodecanoyl-[acyl-carrier protein] + NADP+ <=> trans-Dodec-2-enoyl-[acp] + NADPH + H+ (R04725, EC 1.3.1.10). Catalysed by enoyl-[acyl-carrier protein] reductase I: fabI.
Step 21: Dodecanoyl-[acyl-carrier protein] + Malonyl-[acyl-carrier protein] => 3-Oxotetradecanoyl-[acp]. Dodecanoyl-[acyl-carrier protein] + Malonyl-[acyl-carrier protein] <=> 3-Oxotetradecanoyl-[acp] + CO2 + Acyl-carrier protein (R04726, EC 2.3.1.179, 2.3.1.41). Catalysed by 3-oxoacyl-[acyl-carrier-protein] synthase I: fabB; 3-oxoacyl-[acyl-carrier-protein] synthase II: fabF, FFM53_023930, FFM53_023935.
Step 22: 3-Oxotetradecanoyl-[acp] => (3R)-3-Hydroxytetradecanoyl-[acyl-carrier protein]. (3R)-3-Hydroxytetradecanoyl-[acyl-carrier protein] + NADP+ <=> 3-Oxotetradecanoyl-[acp] + NADPH + H+ (R04566, EC 1.1.1.100). Catalysed by 3-oxoacyl-[acyl-carrier protein] reductase: fabG, FFM53_005755, FFM53_007385, FFM53_010820, FFM53_015025, FFM53_017070, FFM53_017745, FFM53_018115, FFM53_025870, FFM53_027475, FFM53_028255, FFM53_028260, FFM53_029685, FFM53_031765, FFM53_034090.
Step 23: (3R)-3-Hydroxytetradecanoyl-[acyl-carrier protein] => trans-Tetradec-2-enoyl-[acp]. (3R)-3-Hydroxytetradecanoyl-[acyl-carrier protein] <=> trans-Tetradec-2-enoyl-[acp] + H2O (R04568, EC 4.2.1.59). Catalysed by 3-hydroxyacyl-[acyl-carrier protein] dehydratase / trans-2-decenoyl-[acyl-carrier protein] isomerase: fabA; 3-hydroxyacyl-[acyl-carrier-protein] dehydratase: fabZ, FFM53_006145, FFM53_023925.
Step 24: trans-Tetradec-2-enoyl-[acp] => Tetradecanoyl-[acp]. Tetradecanoyl-[acp] + NAD+ <=> trans-Tetradec-2-enoyl-[acp] + NADH + H+ (R04966, EC 1.3.1.9). Catalysed by enoyl-[acyl-carrier protein] reductase I: fabI. Alternatively: Tetradecanoyl-[acp] + NADP+ <=> trans-Tetradec-2-enoyl-[acp] + NADPH + H+ (R04967, EC 1.3.1.10). Catalysed by enoyl-[acyl-carrier protein] reductase I: fabI.
Step 25: Tetradecanoyl-[acp] + Malonyl-[acyl-carrier protein] => 3-Oxohexadecanoyl-[acp]. Tetradecanoyl-[acp] + Malonyl-[acyl-carrier protein] <=> 3-Oxohexadecanoyl-[acp] + CO2 + Acyl-carrier protein (R04968, EC 2.3.1.179, 2.3.1.41). Catalysed by 3-oxoacyl-[acyl-carrier-protein] synthase I: fabB; 3-oxoacyl-[acyl-carrier-protein] synthase II: fabF, FFM53_023930, FFM53_023935.
Step 26: 3-Oxohexadecanoyl-[acp] => (3R)-3-Hydroxypalmitoyl-[acyl-carrier protein]. (3R)-3-Hydroxypalmitoyl-[acyl-carrier protein] + NADP+ <=> 3-Oxohexadecanoyl-[acp] + NADPH + H+ (R04543, EC 1.1.1.100). Catalysed by 3-oxoacyl-[acyl-carrier protein] reductase: fabG, FFM53_005755, FFM53_007385, FFM53_010820, FFM53_015025, FFM53_017070, FFM53_017745, FFM53_018115, FFM53_025870, FFM53_027475, FFM53_028255, FFM53_028260, FFM53_029685, FFM53_031765, FFM53_034090.
Step 27: (3R)-3-Hydroxypalmitoyl-[acyl-carrier protein] => trans-Hexadec-2-enoyl-[acp]. (3R)-3-Hydroxypalmitoyl-[acyl-carrier protein] <=> trans-Hexadec-2-enoyl-[acp] + H2O (R04544, EC 4.2.1.59). Catalysed by 3-hydroxyacyl-[acyl-carrier protein] dehydratase / trans-2-decenoyl-[acyl-carrier protein] isomerase: fabA; 3-hydroxyacyl-[acyl-carrier-protein] dehydratase: fabZ, FFM53_006145, FFM53_023925.
Step 28: trans-Hexadec-2-enoyl-[acp] => Hexadecanoyl-[acp]. Hexadecanoyl-[acp] + NAD+ <=> trans-Hexadec-2-enoyl-[acp] + NADH + H+ (R04969, EC 1.3.1.9). Catalysed by enoyl-[acyl-carrier protein] reductase I: fabI. Alternatively: Hexadecanoyl-[acp] + NADP+ <=> trans-Hexadec-2-enoyl-[acp] + NADPH + H+ (R04970, EC 1.3.1.10). Catalysed by enoyl-[acyl-carrier protein] reductase I: fabI.

## Fatty acid biosynthesis, initiation (module M00082, complete in this genome)
Step 1: Acetyl-CoA => Malonyl-CoA. ATP + Acetyl-CoA + HCO3- <=> ADP + Orthophosphate + Malonyl-CoA (R00742, EC 6.4.1.2). Catalysed by acetyl-CoA carboxylase, biotin carboxylase subunit: accC (FFM53_002730), FFM53_028295, accC (FFM53_036150); acetyl-CoA carboxylase carboxyl transferase subunit alpha: FFM53_015265; acetyl-CoA carboxylase carboxyl transferase subunit beta: FFM53_013210; acetyl-CoA carboxylase biotin carboxyl carrier protein: FFM53_002725, FFM53_028300, FFM53_036155.
Step 2: Malonyl-CoA => Malonyl-[acyl-carrier protein]. Malonyl-CoA + Acyl-carrier protein <=> CoA + Malonyl-[acyl-carrier protein] (R01626, EC 2.3.1.39). Catalysed by [acyl-carrier-protein] S-malonyltransferase: fabD (FFM53_005220).
Step 3: From the substrate of step 1: Acetyl-CoA => Acetyl-[acyl-carrier protein]. Reaction R01624. No gene is listed for this step.
Step 4: Acetyl-[acyl-carrier protein] + Malonyl-[acyl-carrier protein] => Acetoacetyl-[acp]. Reaction R04355 (fabB, fabF, FFM53_023930, FFM53_023935), as in step 1 of module M00083.
- Alternative to steps 3-4: Acetyl-CoA + Malonyl-[acyl-carrier protein] => Acetoacetyl-[acp]. Acetyl-CoA + Malonyl-[acyl-carrier protein] <=> Acetoacetyl-[acp] + CoA + CO2 (R10707, EC 2.3.1.180). Catalysed by 3-oxoacyl-[acyl-carrier-protein] synthase III: FFM53_004800.

## beta-Oxidation (module M00087, partly present)
Step 1: Palmitoyl-CoA => trans-Hexadec-2-enoyl-CoA. Palmitoyl-CoA + FAD <=> trans-Hexadec-2-enoyl-CoA + FADH2 (R01279, EC 1.3.8.7). Catalysed by acyl-CoA dehydrogenase: FFM53_014015, FFM53_035775.
Step 2: trans-Hexadec-2-enoyl-CoA <=> (S)-3-Hydroxyhexadecanoyl-CoA. (S)-3-Hydroxyhexadecanoyl-CoA <=> trans-Hexadec-2-enoyl-CoA + H2O (R04738, EC 4.2.1.17). Catalysed by enoyl-CoA hydratase: FFM53_011400; 3-hydroxyacyl-CoA dehydrogenase / enoyl-CoA hydratase / 3-hydroxybutyryl-CoA epimerase: FFM53_010235.
Step 3: (S)-3-Hydroxyhexadecanoyl-CoA <=> 3-Oxopalmitoyl-CoA. (S)-3-Hydroxyhexadecanoyl-CoA + NAD+ <=> 3-Oxopalmitoyl-CoA + NADH + H+ (R04737, EC 1.1.1.35). Catalysed by 3-hydroxyacyl-CoA dehydrogenase / enoyl-CoA hydratase / 3-hydroxybutyryl-CoA epimerase: FFM53_010235.
Step 4: 3-Oxopalmitoyl-CoA <=> Tetradecanoyl-CoA + Acetyl-CoA. Reaction R03991. No gene is listed for this step.
Step 5: Tetradecanoyl-CoA => trans-Tetradec-2-enoyl-CoA. Tetradecanoyl-CoA + FAD <=> trans-Tetradec-2-enoyl-CoA + FADH2 (R03990, EC 1.3.8.7). Catalysed by acyl-CoA dehydrogenase: FFM53_014015, FFM53_035775.
Step 6: trans-Tetradec-2-enoyl-CoA <=> (S)-3-Hydroxytetradecanoyl-CoA. (S)-3-Hydroxytetradecanoyl-CoA <=> trans-Tetradec-2-enoyl-CoA + H2O (R04740, EC 4.2.1.17). Catalysed by enoyl-CoA hydratase: FFM53_011400; 3-hydroxyacyl-CoA dehydrogenase / enoyl-CoA hydratase / 3-hydroxybutyryl-CoA epimerase: FFM53_010235.
Step 7: (S)-3-Hydroxytetradecanoyl-CoA <=> 3-Oxotetradecanoyl-CoA. (S)-3-Hydroxytetradecanoyl-CoA + NAD+ <=> 3-Oxotetradecanoyl-CoA + NADH (R04739, EC 1.1.1.35). Catalysed by 3-hydroxyacyl-CoA dehydrogenase / enoyl-CoA hydratase / 3-hydroxybutyryl-CoA epimerase: FFM53_010235.
Step 8: 3-Oxotetradecanoyl-CoA <=> Lauroyl-CoA + Acetyl-CoA. Reaction R03858. No gene is listed for this step.
Step 9: Lauroyl-CoA => 2-trans-Dodecenoyl-CoA. Lauroyl-CoA + FAD <=> 2-trans-Dodecenoyl-CoA + FADH2 (R03857, EC 1.3.8.7). Catalysed by acyl-CoA dehydrogenase: FFM53_014015, FFM53_035775.
Step 10: 2-trans-Dodecenoyl-CoA <=> (S)-3-Hydroxydodecanoyl-CoA. (S)-3-Hydroxydodecanoyl-CoA <=> 2-trans-Dodecenoyl-CoA + H2O (R04170, EC 4.2.1.17). Catalysed by enoyl-CoA hydratase: FFM53_011400; 3-hydroxyacyl-CoA dehydrogenase / enoyl-CoA hydratase / 3-hydroxybutyryl-CoA epimerase: FFM53_010235.
Step 11: (S)-3-Hydroxydodecanoyl-CoA <=> 3-Oxododecanoyl-CoA. (S)-3-Hydroxydodecanoyl-CoA + NAD+ <=> 3-Oxododecanoyl-CoA + NADH + H+ (R04741, EC 1.1.1.35). Catalysed by 3-hydroxyacyl-CoA dehydrogenase / enoyl-CoA hydratase / 3-hydroxybutyryl-CoA epimerase: FFM53_010235.
Step 12: 3-Oxododecanoyl-CoA <=> Decanoyl-CoA + Acetyl-CoA. Reaction R04742. No gene is listed for this step.
Step 13: Decanoyl-CoA => trans-Dec-2-enoyl-CoA. Decanoyl-CoA + FAD <=> trans-Dec-2-enoyl-CoA + FADH2 (R04754, EC 1.3.8.7). Catalysed by acyl-CoA dehydrogenase: FFM53_014015, FFM53_035775.
Step 14: trans-Dec-2-enoyl-CoA <=> (S)-Hydroxydecanoyl-CoA. (S)-Hydroxydecanoyl-CoA <=> trans-Dec-2-enoyl-CoA + H2O (R04744, EC 4.2.1.17). Catalysed by enoyl-CoA hydratase: FFM53_011400; 3-hydroxyacyl-CoA dehydrogenase / enoyl-CoA hydratase / 3-hydroxybutyryl-CoA epimerase: FFM53_010235.
Step 15: (S)-Hydroxydecanoyl-CoA <=> 3-Oxodecanoyl-CoA. Reaction R04743. No gene is listed for this step.
Step 16: 3-Oxodecanoyl-CoA <=> Octanoyl-CoA + Acetyl-CoA. Reaction R03778. No gene is listed for this step.
Step 17: Octanoyl-CoA => trans-Oct-2-enoyl-CoA. Octanoyl-CoA + FAD <=> trans-Oct-2-enoyl-CoA + FADH2 (R03777, EC 1.3.8.7). Catalysed by acyl-CoA dehydrogenase: FFM53_014015, FFM53_035775.
Step 18: trans-Oct-2-enoyl-CoA <=> (S)-3-Hydroxyoctanoyl-CoA. (S)-3-Hydroxyoctanoyl-CoA <=> trans-Oct-2-enoyl-CoA + H2O (R04746, EC 4.2.1.17). Catalysed by enoyl-CoA hydratase: FFM53_011400; 3-hydroxyacyl-CoA dehydrogenase / enoyl-CoA hydratase / 3-hydroxybutyryl-CoA epimerase: FFM53_010235.
Step 19: (S)-3-Hydroxyoctanoyl-CoA <=> 3-Oxooctanoyl-CoA. (S)-3-Hydroxyoctanoyl-CoA + NAD+ <=> 3-Oxooctanoyl-CoA + NADH + H+ (R04745, EC 1.1.1.35). Catalysed by 3-hydroxyacyl-CoA dehydrogenase / enoyl-CoA hydratase / 3-hydroxybutyryl-CoA epimerase: FFM53_010235.
Step 20: 3-Oxooctanoyl-CoA <=> Hexanoyl-CoA + Acetyl-CoA. Reaction R04747. No gene is listed for this step.
Step 21: Hexanoyl-CoA => trans-Hex-2-enoyl-CoA. Hexanoyl-CoA + FAD <=> trans-Hex-2-enoyl-CoA + FADH2 (R04751, EC 1.3.8.1, 1.3.8.7). Catalysed by butyryl-CoA dehydrogenase: FFM53_035445; acyl-CoA dehydrogenase: FFM53_014015, FFM53_035775.
Step 22: trans-Hex-2-enoyl-CoA <=> (S)-Hydroxyhexanoyl-CoA. (S)-Hydroxyhexanoyl-CoA <=> trans-Hex-2-enoyl-CoA + H2O (R04749, EC 4.2.1.17). Catalysed by enoyl-CoA hydratase: FFM53_011400; 3-hydroxyacyl-CoA dehydrogenase / enoyl-CoA hydratase / 3-hydroxybutyryl-CoA epimerase: FFM53_010235.
Step 23: (S)-Hydroxyhexanoyl-CoA <=> 3-Oxohexanoyl-CoA. (S)-Hydroxyhexanoyl-CoA + NAD+ <=> 3-Oxohexanoyl-CoA + NADH + H+ (R04748, EC 1.1.1.35). Catalysed by 3-hydroxyacyl-CoA dehydrogenase / enoyl-CoA hydratase / 3-hydroxybutyryl-CoA epimerase: FFM53_010235.
Step 24: 3-Oxohexanoyl-CoA <=> Butanoyl-CoA + Acetyl-CoA. Acetyl-CoA + Butanoyl-CoA <=> CoA + 3-Oxohexanoyl-CoA (R01177, EC 2.3.1.9). Catalysed by acetyl-CoA C-acetyltransferase: FFM53_010245, FFM53_013885, FFM53_024735, FFM53_035440.
Step 25: Butanoyl-CoA <=> Crotonoyl-CoA. Butanoyl-CoA + FAD <=> FADH2 + Crotonoyl-CoA (R01175, EC 1.3.8.1, 1.3.8.7). Catalysed by butyryl-CoA dehydrogenase: FFM53_035445; acyl-CoA dehydrogenase: FFM53_014015, FFM53_035775.
Step 26: Crotonoyl-CoA <=> (S)-3-Hydroxybutanoyl-CoA. (S)-3-Hydroxybutanoyl-CoA <=> Crotonoyl-CoA + H2O (R03026, EC 4.2.1.17). Catalysed by enoyl-CoA hydratase: FFM53_011400; 3-hydroxyacyl-CoA dehydrogenase / enoyl-CoA hydratase / 3-hydroxybutyryl-CoA epimerase: FFM53_010235.
Step 27: (S)-3-Hydroxybutanoyl-CoA <=> Acetoacetyl-CoA. (S)-3-Hydroxybutanoyl-CoA + NAD+ <=> Acetoacetyl-CoA + NADH + H+ (R01975, EC 1.1.1.35). Catalysed by 3-hydroxyacyl-CoA dehydrogenase / enoyl-CoA hydratase / 3-hydroxybutyryl-CoA epimerase: FFM53_010235.
Step 28: Acetoacetyl-CoA <=> Acetyl-CoA. 2 Acetyl-CoA <=> CoA + Acetoacetyl-CoA (R00238, EC 2.3.1.9). Catalysed by acetyl-CoA C-acetyltransferase: FFM53_010245, FFM53_013885, FFM53_024735, FFM53_035440.

## Further reactions
- Hexadecanoic acid => Palmitoyl-CoA. ATP + Hexadecanoic acid + CoA <=> AMP + Palmitoyl-CoA + Diphosphate (R01280, EC 6.2.1.3). Catalysed by long-chain-fatty-acid---CoA ligase: FFM53_010690.
- Hexadecanoyl-[acp] => 3-Oxostearoyl-[acp]. Hexadecanoyl-[acp] + Malonyl-[acyl-carrier protein] <=> 3-Oxostearoyl-[acp] + Acyl-carrier protein + CO2 (R07762, EC 2.3.1.179, 2.3.1.41). Catalysed by 3-oxoacyl-[acyl-carrier-protein] synthase I: fabB; 3-oxoacyl-[acyl-carrier-protein] synthase II: fabF, FFM53_023930, FFM53_023935.
- 3-Oxostearoyl-[acp] => (3R)-3-Hydroxyoctadecanoyl-[acyl-carrier protein]. 3-Oxostearoyl-[acp] + NADPH + H+ <=> (3R)-3-Hydroxyoctadecanoyl-[acyl-carrier protein] + NADP+ (R07763, EC 1.1.1.100). Catalysed by 3-oxoacyl-[acyl-carrier protein] reductase: fabG, FFM53_005755, FFM53_007385, FFM53_010820, FFM53_015025, FFM53_017070, FFM53_017745, FFM53_018115, FFM53_025870, FFM53_027475, FFM53_028255, FFM53_028260, FFM53_029685, FFM53_031765, FFM53_034090.
- (3R)-3-Hydroxyoctadecanoyl-[acyl-carrier protein] => (2E)-Octadecenoyl-[acp]. (3R)-3-Hydroxyoctadecanoyl-[acyl-carrier protein] <=> (2E)-Octadecenoyl-[acp] + H2O (R07764, EC 2.3.1.-, 4.2.1.-). Catalysed by 3-hydroxyacyl-[acyl-carrier-protein] dehydratase: fabZ, FFM53_006145, FFM53_023925.
- (2E)-Octadecenoyl-[acp] => Octadecanoyl-[acyl-carrier protein]. (2E)-Octadecenoyl-[acp] + NADH + H+ <=> Octadecanoyl-[acyl-carrier protein] + NAD+ (R07765, EC 1.3.1.9). Catalysed by enoyl-[acyl-carrier protein] reductase I: fabI.

## Modules complete in this genome
- beta-Oxidation, acyl-CoA synthesis (M00086)
- Fatty acid biosynthesis, initiation (M00082)
- Fatty acid biosynthesis, elongation (M00083)
